One subsystem of 21025 (SBRG/Pseudomonas_putida_GEMs), a genome-scale metabolic model of an organism or community that the file does not name: 34 reactions and 18 genes.
The model file names no subsystems; reactions are grouped by the subsystem or pathway that their identifiers have in BiGG, VMH, KEGG or MetaCyc, so a group may be only a fragment of its pathway.

1. L alanyl gamma L glutamate peptidase, EC 3.4.13.18
   L-alanine-L-glutamate + H2O => L-Alanine + L-Glutamate  (cytosol)
   Genes: PP_0980 or PP_2017

2. murein D D endopeptidase murein3px4p periplasm
   H2O + Two disacharide linked murein units, tripeptide crosslinked tetrapeptide (A2pm->D-ala) (middle of chain) => Two linked disacharide tetrapeptide and tripeptide murein units (uncrosslinked, middle of chain)  (compartment p)
   Genes: PP_2098 or PP_3794

3. murein lytic transglycosylase murein4p3p periplasm
   Two linked disacharide tetrapeptide and tripeptide murein units (uncrosslinked, middle of chain) => N-Acetyl-D-glucosamine(anhydrous)N-Acetylmuramyl-tripeptide + N-Acetyl-D-glucosamine(anhydrous)N-Acetylmuramyl-tetrapeptide  (compartment p)
   Genes: PP_4805 or PP_4971 or PP_2130

4. N Acetyl D glucosamine anhydrous N Acetylmuramyl tripeptide amidase periplasm
   N-Acetyl-D-glucosamine(anhydrous)N-Acetylmuramyl-tripeptide + H2O => L-alanine-D-glutamate-meso-2,6-diaminoheptanedioate + N-Acetyl-D-glucosamine(anhydrous)N-Acetylmuramic acid  (compartment p)
   Genes: PP_4897

5. Tripeptide (LalaDgluMdap) transport via ABC system (periplasm)
   L-alanine-D-glutamate-meso-2,6-diaminoheptanedioate [compartment p] + ATP [cytosol] + H2O [cytosol] => L-alanine-D-glutamate-meso-2,6-diaminoheptanedioate [cytosol] + ADP [cytosol] + H+ [cytosol] + Phosphate [cytosol]
   Genes: PP_4147 or PP_4148 or PP_4149 or PP_4150

6. UDP N acetylmuramateL alanyl gamma D glutamyl meso diaminopimelate ligase
   L-alanine-D-glutamate-meso-2,6-diaminoheptanedioate + ATP + UDP-N-acetylmuramate => ADP + H+ + Phosphate + UDP-N-acetylmuramoyl-L-alanyl-D-gamma-glutamyl-meso-2,6-diaminopimelate  (cytosol)
   Genes: PP_0547
   MetaNetX MNXR105115

7. GlcNAc anhMurNAc transport in via proton symport periplasm
   N-Acetyl-D-glucosamine(anhydrous)N-Acetylmuramic acid [compartment p] + H+ [compartment p] => N-Acetyl-D-glucosamine(anhydrous)N-Acetylmuramic acid [cytosol] + H+ [cytosol]
   Genes: PP_1355

8. N Acetyl D glucosamine anhydrous N Acetylmuramyl beta 1 4 N acetylglucosaminidase
   N-Acetyl-D-glucosamine(anhydrous)N-Acetylmuramic acid + H2O => N-Acetyl-D-glucosamine + 1,6-anhydrous-N-Acetylmuramate  (cytosol)
   Genes: PP_2145

9. 1 6 anhydrous N Acetylmuramate kinase
   1,6-anhydrous-N-Acetylmuramate + ATP + H2O => N-acetylmuramate 6-phosphate + ADP + H+  (cytosol)
   Genes: 12633_00469

10. GlcNAc anhMurNAc tripeptide transport in via proton symport periplasm
   N-Acetyl-D-glucosamine(anhydrous)N-Acetylmuramyl-tripeptide [compartment p] + H+ [compartment p] => N-Acetyl-D-glucosamine(anhydrous)N-Acetylmuramyl-tripeptide [cytosol] + H+ [cytosol]
   Genes: PP_1355

11. N Acetyl D glucosamine anhydrous N Acetylmuramyl tripeptide amidase
   N-Acetyl-D-glucosamine(anhydrous)N-Acetylmuramyl-tripeptide + H2O => L-alanine-D-glutamate-meso-2,6-diaminoheptanedioate + N-Acetyl-D-glucosamine(anhydrous)N-Acetylmuramic acid  (cytosol)
   Genes: PP_0789

12. N Acetyl D glucosamine anhydrous N Acetylmuramyl tripeptide beta 1 4 N acetylglucosaminidase
   N-Acetyl-D-glucosamine(anhydrous)N-Acetylmuramyl-tripeptide + H2O => N-Acetyl-D-glucosamine + 1,6-anhydrous-N-Acetylmuramyl-tripeptide  (cytosol)
   Genes: PP_2145

13. anhydrous N Acetylmuramyl tripeptide amidase
   1,6-anhydrous-N-Acetylmuramyl-tripeptide + H2O => L-alanine-D-glutamate-meso-2,6-diaminoheptanedioate + 1,6-anhydrous-N-Acetylmuramate  (cytosol)
   Genes: PP_0789

14. N Acetyl D glucosamine anhydrous N Acetylmuramyl tetrapeptide amidase periplasm
   N-Acetyl-D-glucosamine(anhydrous)N-Acetylmuramyl-tetrapeptide + H2O => L-alanine-D-glutamate-meso-2,6-diaminoheptanedioate-D-alanine + N-Acetyl-D-glucosamine(anhydrous)N-Acetylmuramic acid  (compartment p)
   Genes: PP_4897

15. tetrapeptide L D carboxypeptidase periplasm
   L-alanine-D-glutamate-meso-2,6-diaminoheptanedioate-D-alanine + H2O => L-alanine-D-glutamate-meso-2,6-diaminoheptanedioate + D-Alanine  (compartment p)

16. Tetrapeptide (LalaDgluMdapDala) transport via ABC system (periplasm)
   L-alanine-D-glutamate-meso-2,6-diaminoheptanedioate-D-alanine [compartment p] + ATP [cytosol] + H2O [cytosol] => L-alanine-D-glutamate-meso-2,6-diaminoheptanedioate-D-alanine [cytosol] + ADP [cytosol] + H+ [cytosol] + Phosphate [cytosol]
   Genes: PP_4147 or PP_4148 or PP_4149 or PP_4150

17. tetrapeptide L D carboxypeptidase
   L-alanine-D-glutamate-meso-2,6-diaminoheptanedioate-D-alanine + H2O => L-alanine-D-glutamate-meso-2,6-diaminoheptanedioate + D-Alanine  (cytosol)
   Genes: PP_4799
   MetaNetX MNXR105116

18. UDP N acetylmuramateL alanyl gamma D glutamyl meso diaminopimelate D alanine ligase
   L-alanine-D-glutamate-meso-2,6-diaminoheptanedioate-D-alanine + ATP + UDP-N-acetylmuramate => ADP + H+ + Phosphate + UDP-N-acetylmuramoyl-L-alanyl-D-gamma-glutamyl-meso-2,6-diaminopimelate-D-alanine  (cytosol)
   Genes: PP_0547

19. UDP N acetylmuramoyl L alanyl D gamma glutamyl meso 2 6 diaminopimelate D alanine L D carboxypeptidase
   H2O + UDP-N-acetylmuramoyl-L-alanyl-D-gamma-glutamyl-meso-2,6-diaminopimelate-D-alanine => D-Alanine + UDP-N-acetylmuramoyl-L-alanyl-D-gamma-glutamyl-meso-2,6-diaminopimelate  (cytosol)
   Genes: PP_4799
   MetaNetX MNXR105116

20. N Acetyl D glucosamine anhydrous N Acetylmuramyl tetrapeptide L D carboxypeptidase periplasmic
   N-Acetyl-D-glucosamine(anhydrous)N-Acetylmuramyl-tetrapeptide + H2O => D-Alanine + N-Acetyl-D-glucosamine(anhydrous)N-Acetylmuramyl-tripeptide  (compartment p)

21. GlcNAc anhMurNAc tetrapeptide transport in via proton symport periplasm
   N-Acetyl-D-glucosamine(anhydrous)N-Acetylmuramyl-tetrapeptide [compartment p] + H+ [compartment p] => N-Acetyl-D-glucosamine(anhydrous)N-Acetylmuramyl-tetrapeptide [cytosol] + H+ [cytosol]
   Genes: PP_1355

22. N Acetyl D glucosamine anhydrous N Acetylmuramyl tetrapeptide amidase
   N-Acetyl-D-glucosamine(anhydrous)N-Acetylmuramyl-tetrapeptide + H2O => L-alanine-D-glutamate-meso-2,6-diaminoheptanedioate-D-alanine + N-Acetyl-D-glucosamine(anhydrous)N-Acetylmuramic acid  (cytosol)
   Genes: PP_0789

23. N Acetyl D glucosamine anhydrous N Acetylmuramyl tetrapeptide L D carboxypeptidase
   N-Acetyl-D-glucosamine(anhydrous)N-Acetylmuramyl-tetrapeptide + H2O => D-Alanine + N-Acetyl-D-glucosamine(anhydrous)N-Acetylmuramyl-tripeptide  (cytosol)
   Genes: PP_4799

24. N Acetyl D glucosamine anhydrous N Acetylmuramyl tetrapeptide beta 1 4 N acetylglucosaminidase
   N-Acetyl-D-glucosamine(anhydrous)N-Acetylmuramyl-tetrapeptide + H2O => N-Acetyl-D-glucosamine + 1,6-anhydrous-N-Acetylmuramyl-tetrapeptide  (cytosol)
   Genes: PP_2145

25. anhydrous N Acetylmuramyl tetrapeptide amidase
   1,6-anhydrous-N-Acetylmuramyl-tetrapeptide + H2O => L-alanine-D-glutamate-meso-2,6-diaminoheptanedioate-D-alanine + 1,6-anhydrous-N-Acetylmuramate  (cytosol)
   Genes: PP_0789

26. anhydrous N Acetylmuramyl tetrapeptide L D carboxypeptidase
   1,6-anhydrous-N-Acetylmuramyl-tetrapeptide + H2O => D-Alanine + 1,6-anhydrous-N-Acetylmuramyl-tripeptide  (cytosol)
   Genes: PP_4799

27. murein D D endopeptidase murein5px4p periplasm
   H2O + Two disacharide linked murein units, pentapeptide crosslinked tetrapeptide (A2pm->D-ala) (middle of chain) => Two linked disacharide pentapeptide and tetrapeptide murein units (uncrosslinked, middle of chain)  (compartment p)
   Genes: PP_2098 or PP_3794

28. murein D D endopeptidase murein4px4px4p periplasm
   H2O + Three disacharide linked murein units (tetrapeptide crosslinked tetrapeptide (A2pm->D-ala) & tetrapeptide corsslinked tetrapeptide (A2pm->D-ala)) (middle of chain) => Three disacharide linked murein units (tetrapeptide crosslinked tetrapeptide (A2pm->D-ala), one uncrosslinked tetrapaptide) (middle of chain)  (compartment p)
   Genes: PP_2098 or PP_3794

29. murein lytic transglycosylase murein4px4p4p periplasm
   Three disacharide linked murein units (tetrapeptide crosslinked tetrapeptide (A2pm->D-ala), one uncrosslinked tetrapaptide) (middle of chain) => N-Acetyl-D-glucosamine(anhydrous)N-Acetylmuramyl-tetrapeptide + Two disacharide linked murein units, tetrapeptide corsslinked tetrapeptide (A2pm->D-ala) (middle of chain)  (compartment p)
   Genes: PP_4805 or PP_4971 or PP_2130

30. murein D D endopeptidase murein4px4p periplasm
   H2O + Two disacharide linked murein units, tetrapeptide corsslinked tetrapeptide (A2pm->D-ala) (middle of chain) => Two linked disacharide tetrapeptide murein units (uncrosslinked, middle of chain)  (compartment p)
   Genes: PP_2098 or PP_3794

31. murein lytic transglycosylase murein4p4p periplasm
   Two linked disacharide tetrapeptide murein units (uncrosslinked, middle of chain) => 2 N-Acetyl-D-glucosamine(anhydrous)N-Acetylmuramyl-tetrapeptide  (compartment p)
   Genes: PP_4805 or PP_2130 or PP_4971

32. murein L D endopeptidase murein3px3p periplasm
   H2O + Two disacharide linked murein units, tripeptide crosslinked tripeptide (A2pm->A2pm) (middle of chain) => Two linked disacharide tripeptide murein units (uncrosslinked, middle of chain)  (compartment p)

33. murein lytic transglycosylase murein3p3p periplasm
   Two linked disacharide tripeptide murein units (uncrosslinked, middle of chain) => 2 N-Acetyl-D-glucosamine(anhydrous)N-Acetylmuramyl-tripeptide  (compartment p)
   Genes: PP_4805 or PP_4971 or PP_2130

34. murein L D endopeptidase murein5px3p periplasm
   H2O + Two disacharide linked murein units, pentapeptide corsslinked tripeptide (A2pm->A2pm) (middle of chain) => Two linked disacharide pentapeptide and tripeptide murein units (uncrosslinked, middle of chain)  (compartment p)

Subsystem: Murein Recycling